C3M06 (sirno/niche_expansion_data): TCA cycle
Organism: an organism or community that the file does not name
3 reactions and 4 genes.
The model file names no subsystems; reactions are grouped by the subsystem or pathway that their identifiers have in BiGG, VMH, KEGG or MetaCyc, so a group may be only a fragment of its pathway.

1. Pyruvate carboxylase, EC 6.4.1.1
   ATP + Bicarbonate + Pyruvate → ADP + H+ + Oxaloacetate + Phosphate  (cytosol)
   Genes: SEED_fig_6666666_289278_peg_747

2. Pyruvate dehydrogenase (dihydrolipoamide dehydrogenase) reversible, EC 1.8.1.4
   Nicotinamide adenine dinucleotide + Dihydrolipoamide → H+ + Nicotinamide adenine dinucleotide - reduced + Lipoamide  (cytosol)
   Genes: SEED_fig_6666666_289278_peg_2427 or SEED_fig_6666666_289278_peg_3587

3. Oxoglutarate dehydrogenase (lipoamide), EC 1.2.4.2
   2-Oxoglutarate + H+ + Lipoamide ⇌ CO2 + S Succinyldihydrolipoamide  (cytosol)
   Genes: SEED_fig_6666666_289278_peg_2422

Genes: SEED_fig_6666666_289278_peg_2422, SEED_fig_6666666_289278_peg_747, SEED_fig_6666666_289278_peg_2427, SEED_fig_6666666_289278_peg_3587